Nucleotide excision repair - Pantoea vagans FDAARGOS_160
KEGG pathway pagg03420
Organism: Pantoea vagans FDAARGOS_160 (Prokaryotes > Bacteria > Enterobacteria > Pantoea)
The steps and any description are KEGG's general ones. This genome's genes are matched to them by orthology.
Class: Genetic Information Processing > Replication and repair

Genes
* AL522_11915: transcription-repair coupling factor [K03723; EC 5.6.2.4]
* AL522_03270: excinuclease ABC subunit UvrA [K03701]
* AL522_05770: excinuclease ABC subunit UvrA [K03701]
* AL522_10300: excinuclease ABC subunit B [K03702]
* uvrC (AL522_11350): excinuclease ABC subunit UvrC [K03703]
* AL522_05175: DNA helicase II [K03657; EC 5.6.2.4]
* AL522_04285: DNA polymerase I [K02335; EC 2.7.7.7]
* AL522_04190: NAD-dependent DNA ligase LigB [K01972; EC 6.5.1.2]
* ligA (AL522_18065): NAD-dependent DNA ligase LigA [K01972; EC 6.5.1.2]
